Methylglyoxal Metabolism in an organism or community that the file does not name
Subsystem of SRR9206446.asm1 (Gibbons-Lab/2021_microbiome_course_data), a genome-scale metabolic model of an organism or community that the file does not name. It holds 6 reactions and 8 genes.
The model file names no subsystems; reactions are grouped by the subsystem or pathway that their identifiers have in BiGG, VMH, KEGG or MetaCyc, so a group may be only a fragment of its pathway.

1. Methylglyoxal synthase (MGSA), EC 4.2.3.3
   Dihydroxyacetone phosphate → Methylglyoxal + Phosphate  (cytosol)
   Genes: k141_33_207 (can also be spontaneous)

2. Aldose reductase (methylglyoxal) (ALR2), EC 1.1.1.-
   H+ + Methylglyoxal + NADPH → Acetol cytosol + NADP+  (cytosol)
   Genes: k141_36_128 or k141_36_77 or k141_63_67 or k141_80_5

3. D-Lactaldehyde:NAD+ 1-oxidoreductase (LALDO2x), EC 1.1.1.78, 1.1.1.79
   H+ + Methylglyoxal + NADH → D-Lactaldehyde + NAD+  (cytosol)
   Genes: k141_36_128

4. Lacaldehyde reductase (R-propane-1,2-diol forming) (LCARR), EC 1.1.1.77
   H+ + D-Lactaldehyde + NADH ⇌ (R)-Propane-1,2-diol + NAD+  (cytosol)
   Genes: k141_36_128 or k141_6_22

5. Lactoylglutathione lyase (LGTHL), EC 4.4.1.5
   Reduced glutathione + Methylglyoxal → (R)-S-Lactoylglutathione  (cytosol)
   Genes: k141_17_69

6. Hydroxyacylglutathione hydrolase (GLYOX), EC 3.1.2.6
   H2O + (R)-S-Lactoylglutathione → Reduced glutathione + H+ + D-Lactate  (cytosol)
   Genes: k141_85_130